AGORA2 Streptococcus agalactiae GB00012: Glycerophospholipid metabolism
Organism: Streptococcus agalactiae GB00012
132 reactions and 43 genes.

reaction | equation | compartment | EC | gene rule | PMID
14-methyl-hexa-decanoyl-ACP[acyl-carrier-protein] transferase | 14-methyl-hexa-decanoyl-ACP + CoA <-> acyl carrier protein + fa12coa,Anteiso-C17:0 CoA Anteisoheptadecanoyl-CoA | cytosol | 2.3.1.180 | fabD [WP_001044779.1] or SAG0302_RS116355 | -
2-methylbutanoyl-CoA[acyl-carrier-protein] transferase | 2-methylbutanoyl-CoA(4-) + acyl carrier protein <-> 2-methylbutanoyl-ACP,2-methylbutyryl-ACP + CoA | cytosol | 2.3.1.180 | SAG0302_RS116355 or fabD [WP_001044779.1] | -
12-methyl-tetra-decanoyl-ACP[acyl-carrier-protein] transferase | 12-methyl-tetra-decanoyl-ACP + CoA <-> acyl carrier protein + fa4coa,Anteiso-C15:0 CoA Anteisopentadecanoyl-CoA | cytosol | 2.3.1.180 | fabD [WP_001044779.1] or SAG0302_RS116355 | -
2-methylpropionyl-CoA[acyl-carrier-protein] transferase | acyl carrier protein + isobutyryl-CoA(4-) <-> 2-methylpropionyl-ACP,isobutyryl-ACP + CoA | cytosol | 2.3.1.180 | fabD [WP_001044779.1] or SAG0302_RS116355 | -
14-methyl-pentadecanoyl-ACP[acyl-carrier-protein] transferase | 14-methyl-pentadecanoyl-ACP + CoA <-> acyl carrier protein + fa6coa,Iso-C16:0 CoA Isohexadecanoyl-CoA | cytosol | 2.3.1.180 | fabD [WP_001044779.1] or SAG0302_RS116355 | -
15-methyl-hexa-decanoyl-ACP[acyl-carrier-protein] transferase | 15-methyl-hexa-decanoyl-ACP + CoA <-> acyl carrier protein + fa11coa, Iso-C17:0 CoA Isoheptadecanoyl-CoA | cytosol | 2.3.1.180 | fabD [WP_001044779.1] or SAG0302_RS116355 | -
13-methyl-tetra-decanoyl-ACP[acyl-carrier-protein] transferase | 13-methyl-tetra-decanoyl-ACP + CoA <-> acyl carrier protein + fa3coa,Iso-C15:0 CoA Isopentadecanoyl-CoA | cytosol | 2.3.1.180 | fabD [WP_001044779.1] or SAG0302_RS116355 | -
12-methyl-tridecanoyl-ACP[acyl-carrier-protein] transferase | 12-methyl-tridecanoyl-ACP + CoA <-> acyl carrier protein + fa1coa,Iso-C14:0 CoA Isotetradecanoyl-CoA | cytosol | 2.3.1.180 | SAG0302_RS116355 or fabD [WP_001044779.1] | -
3-methylbutanoyl-CoA[acyl-carrier-protein] transferase | acyl carrier protein + Isovaleryl-CoA <-> 3-methylbutanoyl-ACP,isovaleryl-ACP + CoA | cytosol | 2.3.1.180 | fabD [WP_001044779.1] or SAG0302_RS116355 | -
hexadecanoyl-ACP[acyl-carrier-protein] transferase | CoA + Palmitoyl-ACP (n-C16:0ACP) <-> acyl carrier protein + Palmitoyl-CoA (n-C16:0CoA) | cytosol | 2.3.1.180 | fabD [WP_001044779.1] or SAG0302_RS116355 | -
stearyl-ACP[acyl-carrier-protein] transferase | CoA + Octadecanoyl-ACP (n-C18:0ACP) <-> acyl carrier protein + Stearoyl-CoA (n-C18:0CoA) | cytosol | 2.3.1.180 | fabD [WP_001044779.1] or SAG0302_RS116355 | -
tetradecanoyl-ACP[acyl-carrier-protein] transferase | CoA + Myristoyl-ACP (n-C14:0ACP) <-> acyl carrier protein + Tetradecanoyl-CoA (n-C14:0CoA) | cytosol | 2.3.1.180 | fabD [WP_001044779.1] or SAG0302_RS116355 | -
myristoyl-1-acylglycerol-3-phosphate O-acyltransferase | 1-tetradecanoyl-sn-glycerol 3-phosphate + Tetradecanoyl-CoA (n-C14:0CoA) -> CoA + 1,2-ditetradecanoyl-sn-glycerol 3-phosphate | cytosol | 2.3.1.51 | SAG0302_RS119870 | -
CDP-diacylglycerol synthetase (n-C14:0) | CTP + H+ + 1,2-ditetradecanoyl-sn-glycerol 3-phosphate -> CDP-1,2-ditetradecanoylglycerol + Diphosphate | cytosol | 2.7.7.41 | SAG0302_RS116090 or WP_000664688.1 | -
Phosphatidylglycerol synthase (n-C14:0) | CDP-1,2-ditetradecanoylglycerol + Glycerol 3-phosphate -> CMP + H+ + Phosphatidylglycerophosphate (ditetradecanoyl, n-C14:0) | cytosol | 2.7.8.5 | SAG0302_RS113710 or WP_000239225.1 or SAG0302_RS116875 | -
phosphatidylglycerol phosphate phosphatase (n-C14:0) | H2O + Phosphatidylglycerophosphate (ditetradecanoyl, n-C14:0) -> Phosphatidylglycerol (ditetradecanoyl, n-C14:0) + phosphate | cytosol | 3.1.3.27 | SAG0302_RS114810 | -
myristoyl-cardiolipin synthase | 2 Phosphatidylglycerol (ditetradecanoyl, n-C14:0) <-> cardiolipin (tetratetradecanoyl, n-C14:0) + Glycerol | cytosol | 2.7.8.- | SAG0302_RS112145 | -
palmitoyl-cardiolipin synthase | 2 Phosphatidylglycerol (dihexadecanoyl, n-C16:0) <-> cardiolipin (tetrahexadecanoyl, n-C16:0) + Glycerol | cytosol | 2.7.8.- | SAG0302_RS112145 | -
stearoyl-cardiolipin synthase | 2 Phosphatidylglycerol (dioctadecanoyl, n-C18:0) <-> cardiolipin (tetraoctadecanoyl, n-C18:0) + Glycerol | cytosol | 2.7.8.- | SAG0302_RS112145 | -
anteisopentadecanoyl-cardiolipin synthase | 2 Phosphatidylglycerol (12-methyl-tetradecanoyl, anteiso-C15) <-> cardiolipin (12-methyl-tetradecanoyl, anteiso-C15) + Glycerol | cytosol | 2.7.8.- | SAG0302_RS112145 | -
anteisoheptadecanoyl-cardiolipin synthase | 2 Phosphatidylglycerol (14-methyl-hexadecanoyl, anteiso-C17) <-> cardiolipin (14-methyl-hexadecanoyl, anteiso-C17) + Glycerol | cytosol | 2.7.8.- | SAG0302_RS112145 | -
isotetradecanoyl-cardiolipin synthase | 2 Phosphatidylglycerol (12-methyltridecanoyl, iso-C14) <-> cardiolipin (12-methyl-tridecanoyl, iso-C14) + Glycerol | cytosol | 2.7.8.- | SAG0302_RS112145 | -
isopentadecanoyl-cardiolipin synthase | 2 Phosphatidylglycerol (13-methyltetradecanoyl, iso-C15) <-> cardiolipin (13-methyl-tetradecanoyl, iso-C15) + Glycerol | cytosol | 2.7.8.- | SAG0302_RS112145 | -
isohexadecanoyl-cardiolipin synthase | 2 Phosphatidylglycerol (14-methylpentadecanoyl, iso-C16) <-> cardiolipin (14-methyl-pentadecanoyl, iso-C16) + Glycerol | cytosol | 2.7.8.- | SAG0302_RS112145 | -
isoheptadecanoyl-cardiolipin synthase | 2 Phosphatidylglycerol (15-methyl-hexadecanoyl, iso-C17) <-> cardiolipin (15-methyl-hexadecanoyl, iso-C17) + Glycerol | cytosol | 2.7.8.- | SAG0302_RS112145 | -
Glycerol dehydrogenase | Glycerol + NAD+ -> glycerone + H+ + NADH | cytosol | 1.1.1.6 | (SAG0302_RS121050 or QOR44_RS09470 [WP_000210838.1] or SAG0302_RS117840 or QOR44_RS01865 [WP_000862118.1]) or (QOR44_RS01865 [WP_000862118.1] or SAG0302_RS117840 or QOR44_RS09470 [WP_000210838.1] or SAG0302_RS121050) | -
Glycerol Kinase | ATP + Glycerol -> ADP + Glycerol 3-phosphate + H+ | cytosol | 2.7.1.30 | glpK [WP_000093527.1] or SAG0302_RS118125 | -
glycerol-3-phosphate acyltransferase (C12:0) | Dodecanoyl-ACP (n-C12:0ACP) + Glycerol 3-phosphate -> 1-acyl-sn-glycerol 3-phosphate(2-) + acyl carrier protein | cytosol | 2.3.1.15 | WP_001877125.1 or (SAG0302_RS111635 and SAG0302_RS111180) | -
1-tetradecanoyl-sn-glycerol 3-phosphate O-acyltransferase (n-C12:0) | 1-acyl-sn-glycerol 3-phosphate(2-) + Dodecanoyl-ACP (n-C12:0ACP) -> acyl carrier protein + 1,2-didodecanoyl-sn-glycerol 3-phosphate | cytosol | 2.3.1.51 | SAG0302_RS119870 | -
CDP-diacylglycerol synthetase (n-C12:0) | CTP + H+ + 1,2-didodecanoyl-sn-glycerol 3-phosphate -> CDP-1,2-didodecanoylglycerol + Diphosphate | cytosol | 2.7.7.41 | WP_000664688.1 or SAG0302_RS116090 | -
Phosphatidylglycerol synthase (n-C12:0) | CDP-1,2-didodecanoylglycerol + Glycerol 3-phosphate -> CMP + H+ + Phosphatidylglycerophosphate (didodecanoyl, n-C12:0) | cytosol | 2.7.8.5 | SAG0302_RS116875 or SAG0302_RS113710 or WP_000239225.1 | -
phosphatidylglycerol phosphate phosphatase (n-C14:0) | H2O + Phosphatidylglycerophosphate (didodecanoyl, n-C12:0) -> Phosphatidylglycerol (didodecanoyl, n-C12:0) + phosphate | cytosol | 3.1.3.27 | SAG0302_RS114810 | -
glycerol-3-phosphate acyltransferase (C14:0) | Glycerol 3-phosphate + Myristoyl-ACP (n-C14:0ACP) -> 1-tetradecanoyl-sn-glycerol 3-phosphate + acyl carrier protein | cytosol | 2.3.1.15 | WP_001877125.1 or (SAG0302_RS111180 and SAG0302_RS111635) | -
1-tetradecanoyl-sn-glycerol 3-phosphate O-acyltransferase (n-C14:0) | 1-tetradecanoyl-sn-glycerol 3-phosphate + Myristoyl-ACP (n-C14:0ACP) -> acyl carrier protein + 1,2-ditetradecanoyl-sn-glycerol 3-phosphate | cytosol | 2.3.1.51 | SAG0302_RS119870 | -
glycerol-3-phosphate acyltransferase (C14:1) | Glycerol 3-phosphate + cis-tetradec-7-enoyl-[acyl-carrier protein] (n-C14:1) -> 1-tetradec-7-enoyl-sn-glycerol 3-phosphate + acyl carrier protein | cytosol | 2.3.1.15 | WP_001877125.1 or (SAG0302_RS111180 and SAG0302_RS111635) | -
1-tetradec-7-enoyl-sn-glycerol 3-phosphate O-acyltransferase (n-C14:1) | 1-tetradec-7-enoyl-sn-glycerol 3-phosphate + cis-tetradec-7-enoyl-[acyl-carrier protein] (n-C14:1) -> acyl carrier protein + 1,2-ditetradec-7-enoyl-sn-glycerol 3-phosphate | cytosol | 2.3.1.51 | SAG0302_RS119870 | -
CDP-diacylglycerol synthetase (n-C14:1) | CTP + H+ + 1,2-ditetradec-7-enoyl-sn-glycerol 3-phosphate -> CDP-1,2-ditetradec-7-enoylglycerol + Diphosphate | cytosol | 2.7.7.41 | SAG0302_RS116090 or WP_000664688.1 | -
Phosphatidylglycerol synthase (n-C14:1) | CDP-1,2-ditetradec-7-enoylglycerol + Glycerol 3-phosphate -> CMP + H+ + Phosphatidylglycerophosphate (ditetradec-7-enoyl, n-C14:1) | cytosol | 2.7.8.5 | WP_000239225.1 or SAG0302_RS113710 or SAG0302_RS116875 | -
phosphatidylglycerol phosphate phosphatase (n-C14:1) | H2O + Phosphatidylglycerophosphate (ditetradec-7-enoyl, n-C14:1) -> Phosphatidylglycerol (ditetradec-7-enoyl, n-C14:1) + phosphate | cytosol | 3.1.3.27 | SAG0302_RS114810 | -
glycerol-3-phosphate acyltransferase (C16:0) | Glycerol 3-phosphate + Palmitoyl-ACP (n-C16:0ACP) -> 1-hexadecanoyl-sn-glycerol 3-phosphate + acyl carrier protein | cytosol | 2.3.1.15 | WP_001877125.1 or (SAG0302_RS111180 and SAG0302_RS111635) | -
palmitoyl-1-acylglycerol-3-phosphate O-acyltransferase | 1-hexadecanoyl-sn-glycerol 3-phosphate + Palmitoyl-CoA (n-C16:0CoA) -> CoA + 1,2-dihexadecanoyl-sn-glycerol 3-phosphate | cytosol | 2.3.1.51 | SAG0302_RS119870 | -
CDP-diacylglycerol synthetase (n-C16:0) | CTP + H+ + 1,2-dihexadecanoyl-sn-glycerol 3-phosphate -> CDP-1,2-dihexadecanoylglycerol + Diphosphate | cytosol | 2.7.7.41 | SAG0302_RS116090 or WP_000664688.1 | -
Phosphatidylglycerol synthase (n-C16:0) | CDP-1,2-dihexadecanoylglycerol + Glycerol 3-phosphate -> CMP + H+ + Phosphatidylglycerophosphate (dihexadecanoyl, n-C16:0) | cytosol | 2.7.8.5 | SAG0302_RS116875 or WP_000239225.1 or SAG0302_RS113710 | -
phosphatidylglycerol phosphate phosphatase (n-C16:0) | H2O + Phosphatidylglycerophosphate (dihexadecanoyl, n-C16:0) -> Phosphatidylglycerol (dihexadecanoyl, n-C16:0) + phosphate | cytosol | 3.1.3.27 | SAG0302_RS114810 | -
1-hexadecanoyl-sn-glycerol 3-phosphate O-acyltransferase (n-C16:0) | 1-hexadecanoyl-sn-glycerol 3-phosphate + Palmitoyl-ACP (n-C16:0ACP) -> acyl carrier protein + 1,2-dihexadecanoyl-sn-glycerol 3-phosphate | cytosol | 2.3.1.51 | SAG0302_RS119870 | -
glycerol-3-phosphate acyltransferase (C16:1) | Glycerol 3-phosphate + cis-hexadec-9-enoyl-[acyl-carrier protein] (n-C16:1) -> 1-hexadec-9-enoyl-sn-glycerol 3-phosphate + acyl carrier protein | cytosol | 2.3.1.15 | WP_001877125.1 or (SAG0302_RS111635 and SAG0302_RS111180) | -
1-hexadec-7-enoyl-sn-glycerol 3-phosphate O-acyltransferase (n-C16:1) | 1-hexadec-9-enoyl-sn-glycerol 3-phosphate + cis-hexadec-9-enoyl-[acyl-carrier protein] (n-C16:1) -> acyl carrier protein + 1,2-dihexadec-9-enoyl-sn-glycerol 3-phosphate | cytosol | 2.3.1.51 | SAG0302_RS119870 | -
CDP-diacylglycerol synthetase (n-C16:1) | CTP + H+ + 1,2-dihexadec-9-enoyl-sn-glycerol 3-phosphate -> CDP-1,2-dihexadec-9-enoylglycerol + Diphosphate | cytosol | 2.7.7.41 | SAG0302_RS116090 or WP_000664688.1 | -
Phosphatidylglycerol synthase (n-C16:1) | CDP-1,2-dihexadec-9-enoylglycerol + Glycerol 3-phosphate -> CMP + H+ + Phosphatidylglycerophosphate (dihexadec-9-enoyl, n-C16:1) | cytosol | 2.7.8.5 | SAG0302_RS116875 or WP_000239225.1 or SAG0302_RS113710 | -
phosphatidylglycerol phosphate phosphatase (n-C16:1) | H2O + Phosphatidylglycerophosphate (dihexadec-9-enoyl, n-C16:1) -> Phosphatidylglycerol (dihexadec-9-enoyl, n-C16:1) + phosphate | cytosol | 3.1.3.27 | SAG0302_RS114810 | -
glycerol-3-phosphate acyltransferase (C18:0) | Glycerol 3-phosphate + Octadecanoyl-ACP (n-C18:0ACP) -> 1-octadecanoyl-sn-glycerol 3-phosphate + acyl carrier protein | cytosol | 2.3.1.15 | WP_001877125.1 or (SAG0302_RS111635 and SAG0302_RS111180) | -
stearoyl-1-acylglycerol-3-phosphate O-acyltransferase | 1-octadecanoyl-sn-glycerol 3-phosphate + Stearoyl-CoA (n-C18:0CoA) -> CoA + 1,2-dioctadecanoyl-sn-glycerol 3-phosphate | cytosol | 2.3.1.51 | SAG0302_RS119870 | -
CDP-diacylglycerol synthetase (n-C18:0) | CTP + H+ + 1,2-dioctadecanoyl-sn-glycerol 3-phosphate -> CDP-1,2-dioctadecanoylglycerol + Diphosphate | cytosol | 2.7.7.41 | WP_000664688.1 or SAG0302_RS116090 | -
Phosphatidylglycerol synthase (n-C18:0) | CDP-1,2-dioctadecanoylglycerol + Glycerol 3-phosphate -> CMP + H+ + Phosphatidylglycerophosphate (dioctadecanoyl, n-C18:0) | cytosol | 2.7.8.5 | SAG0302_RS116875 or SAG0302_RS113710 or WP_000239225.1 | -
phosphatidylglycerol phosphate phosphatase (n-C18:0) | H2O + Phosphatidylglycerophosphate (dioctadecanoyl, n-C18:0) -> Phosphatidylglycerol (dioctadecanoyl, n-C18:0) + phosphate | cytosol | 3.1.3.27 | SAG0302_RS114810 | -
Phosphatidylserine syntase (n-C18:0) | CDP-1,2-dioctadecanoylglycerol + L-serine -> CMP + H+ + phosphatidylserine (dioctadecanoyl, n-C18:0) | cytosol | 2.7.8.8 | - | -
Phosphatidylserine decarboxylase (n-C18:0) | H+ + phosphatidylserine (dioctadecanoyl, n-C18:0) -> CO2 + phosphatidylethanolamine (dioctadecanoyl, n-C18:0) | cytosol | 4.1.1.65 | - | -
Phosphatidate phosphatase (n-C18:0) | H2O + 1,2-dioctadecanoyl-sn-glycerol 3-phosphate -> 1,2-Diacyl-sn-glycerol (dioctadecanoyl, n-C18:0) + phosphate | cytosol | 3.1.3.4 | - | -
diacylglycerol kinase (n-C18:0) | 1,2-Diacyl-sn-glycerol (dioctadecanoyl, n-C18:0) + ATP -> ADP + H+ + 1,2-dioctadecanoyl-sn-glycerol 3-phosphate | cytosol | 2.7.1.107 | SAG0302_RS113855 or WP_017645083.1 or WP_000833762.1 or WP_000744293.1 | -
1-octadecanoyl-sn-glycerol 3-phosphate O-acyltransferase (n-C18:0) | 1-octadecanoyl-sn-glycerol 3-phosphate + Octadecanoyl-ACP (n-C18:0ACP) -> acyl carrier protein + 1,2-dioctadecanoyl-sn-glycerol 3-phosphate | cytosol | 2.3.1.51 | SAG0302_RS119870 | -
glycerol-3-phosphate acyltransferase (C18:1) | Glycerol 3-phosphate + cis-octadec-11-enoyl-[acyl-carrier protein] (n-C18:1) -> 1-octadec-11-enoyl-sn-glycerol 3-phosphate + acyl carrier protein | cytosol | 2.3.1.15 | WP_001877125.1 or (SAG0302_RS111635 and SAG0302_RS111180) | -
1-octadec-7-enoyl-sn-glycerol 3-phosphate O-acyltransferase (n-C18:1) | 1-octadec-11-enoyl-sn-glycerol 3-phosphate + cis-octadec-11-enoyl-[acyl-carrier protein] (n-C18:1) -> acyl carrier protein + 1,2-dioctadec-11-enoyl-sn-glycerol 3-phosphate | cytosol | 2.3.1.51 | SAG0302_RS119870 | -
CDP-diacylglycerol synthetase (n-C18:1) | CTP + H+ + 1,2-dioctadec-11-enoyl-sn-glycerol 3-phosphate -> CDP-1,2-dioctadec-11-enoylglycerol + Diphosphate | cytosol | 2.7.7.41 | SAG0302_RS116090 or WP_000664688.1 | -
Phosphatidylglycerol synthase (n-C18:1) | CDP-1,2-dioctadec-11-enoylglycerol + Glycerol 3-phosphate -> CMP + H+ + Phosphatidylglycerophosphate (dioctadec-11-enoyl, n-C18:1) | cytosol | 2.7.8.5 | SAG0302_RS116875 or SAG0302_RS113710 or WP_000239225.1 | -
phosphatidylglycerol phosphate phosphatase (n-C18:1) | H2O + Phosphatidylglycerophosphate (dioctadec-11-enoyl, n-C18:1) -> Phosphatidylglycerol (dioctadec-11-enoyl, n-C18:1) + phosphate | cytosol | 3.1.3.27 | SAG0302_RS114810 | -
anteisopentadecanoyl-glycerol-3-phosphate O-acyltransferase | fa4coa,Anteiso-C15:0 CoA Anteisopentadecanoyl-CoA + Glycerol 3-phosphate + H+ -> 1-anteisopentadecanoyl-sn-glycerol 3-phosphate (12-methyl-tetradecanoyl, anteiso-C15) + CoA | cytosol | 2.3.1.15 | WP_001877125.1 or (SAG0302_RS111635 and SAG0302_RS111180) | -
anteisopentadecanoyl-1-acylglycerol-3-phosphate O-acyltransferase | 1-anteisopentadecanoyl-sn-glycerol 3-phosphate (12-methyl-tetradecanoyl, anteiso-C15) + fa4coa,Anteiso-C15:0 CoA Anteisopentadecanoyl-CoA -> CoA + H+ + 1,2-dianteisopentadecanoyl-sn-glycerol 3-phosphate (12-methyl-tetradecanoyl, anteiso-C15) | cytosol | 2.3.1.51 | SAG0302_RS119870 | -
anteisopentadecanoyl-phosphatidate cytidylyltransferase | CTP + H+ + 1,2-dianteisopentadecanoyl-sn-glycerol 3-phosphate (12-methyl-tetradecanoyl, anteiso-C15) -> CDP-1,2-dianteisopentadecanoylglycerol (12-methyl-tetradecanoyl, anteiso-C15) + Diphosphate | cytosol | 2.7.7.41 | WP_000664688.1 or SAG0302_RS116090 | -
anteisopentadecanoyl-CDPdiacylglycerolsn-glycerol-3-phosphate 3-phosphatidyltransferase | CDP-1,2-dianteisopentadecanoylglycerol (12-methyl-tetradecanoyl, anteiso-C15) + Glycerol 3-phosphate -> CMP + H+ + Phosphatidylglycerophosphate (12-methyl-tetradecanoyl, anteiso-C15) | cytosol | 2.7.8.5 | SAG0302_RS116875 or SAG0302_RS113710 or WP_000239225.1 | -
anteisopentadecanoyl-Phosphatidylglycerophosphate phosphohydrolase | H2O + Phosphatidylglycerophosphate (12-methyl-tetradecanoyl, anteiso-C15) -> Phosphatidylglycerol (12-methyl-tetradecanoyl, anteiso-C15) + phosphate | cytosol | 3.1.3.27 | SAG0302_RS114810 | -
anteisoheptadecanoyl-glycerol-3-phosphate O-acyltransferase | fa12coa,Anteiso-C17:0 CoA Anteisoheptadecanoyl-CoA + Glycerol 3-phosphate -> 1-anteisoheptadecanoyl-sn-glycerol 3-phosphate (14-methyl-hexadecanoyl, anteiso-C17) + CoA | cytosol | 2.3.1.15 | WP_001877125.1 or (SAG0302_RS111180 and SAG0302_RS111635) | -
anteisoheptadecanoyl-1-acylglycerol-3-phosphate O-acyltransferase | 1-anteisoheptadecanoyl-sn-glycerol 3-phosphate (14-methyl-hexadecanoyl, anteiso-C17) + fa12coa,Anteiso-C17:0 CoA Anteisoheptadecanoyl-CoA -> CoA + 1,2-dianteisoheptadecanoyl-sn-glycerol 3-phosphate (14-methyl-hexadecanoyl, anteiso-C17) | cytosol | 2.3.1.51 | SAG0302_RS119870 | -
anteisoheptadecanoyl-phosphatidate cytidylyltransferase | CTP + H+ + 1,2-dianteisoheptadecanoyl-sn-glycerol 3-phosphate (14-methyl-hexadecanoyl, anteiso-C17) -> CDP-1,2-dianteisoheptadecanoylglycerol (14-methyl-hexadecanoyl, anteiso-C17) + Diphosphate | cytosol | 2.7.7.41 | WP_000664688.1 or SAG0302_RS116090 | -
anteisoheptadecanoyl-CDPdiacylglycerolsn-glycerol-3-phosphate 3-phosphatidyltransferase | CDP-1,2-dianteisoheptadecanoylglycerol (14-methyl-hexadecanoyl, anteiso-C17) + Glycerol 3-phosphate -> CMP + H+ + Phosphatidylglycerophosphate (14-methyl-hexadecanoyl, anteiso-C17) | cytosol | 2.7.8.5 | SAG0302_RS113710 or WP_000239225.1 or SAG0302_RS116875 | -
anteisoheptadecanoyl-Phosphatidylglycerophosphate phosphohydrolase | H2O + Phosphatidylglycerophosphate (14-methyl-hexadecanoyl, anteiso-C17) -> Phosphatidylglycerol (14-methyl-hexadecanoyl, anteiso-C17) + phosphate | cytosol | 3.1.3.27 | SAG0302_RS114810 | -
anteisoheptadecanoyl-CDPdiacylglycerol-serine O-phosphatidyltransferase | CDP-1,2-dianteisoheptadecanoylglycerol (14-methyl-hexadecanoyl, anteiso-C17) + L-serine -> CMP + H+ + Phosphatidylserine (14-methyl-hexadecanoyl, anteiso-C17) | cytosol | 2.7.8.8 | - | -
anteisoheptadecanoyl-phosphatidylserine decarboxylase | H+ + Phosphatidylserine (14-methyl-hexadecanoyl, anteiso-C17) -> CO2 + Phosphatidylethanolamine (14-methyl-hexadecanoyl, anteiso-C17) | cytosol | 4.1.1.65 | - | -
anteisoheptadecanoyl-phosphatidic acid phosphatase | H2O + 1,2-dianteisoheptadecanoyl-sn-glycerol 3-phosphate (14-methyl-hexadecanoyl, anteiso-C17) -> 1,2-Dianteisoheptadecanoyl-sn-glycerol + phosphate | cytosol | 3.1.3.4 | - | -
anteisoheptadecanoyl-UDP-glucosyltransferase (monoglucosyl) | 1,2-Dianteisoheptadecanoyl-sn-glycerol + UDPglucose <-> H+ + Monoglucosyl-1,2 dianteisoheptadecanoylglycerol + UDP | cytosol | - | - | -
anteisoheptadecanoyl-UDP-glucosyltransferase (diglucosyl) | Monoglucosyl-1,2 dianteisoheptadecanoylglycerol + UDPglucose <-> Diglucosyl-1,2 dianteisoheptadecanoylglycerol + H+ + UDP | cytosol | - | - | -
anteisoheptadecanoyl-Diacylglycerol kinase | 1,2-Dianteisoheptadecanoyl-sn-glycerol + ATP -> ADP + H+ + 1,2-dianteisoheptadecanoyl-sn-glycerol 3-phosphate (14-methyl-hexadecanoyl, anteiso-C17) | cytosol | 2.7.1.107 | WP_017645083.1 or SAG0302_RS113855 or WP_000833762.1 or WP_000744293.1 | -
isotetradecanoyl-glycerol-3-phosphate O-acyltransferase | Glycerol 3-phosphate + H+ + fa1coa,Iso-C14:0 CoA Isotetradecanoyl-CoA -> 1-isotetradecanoyl-sn-glycerol 3-phosphate (12-methyl-tridecanoyl, iso-C14) + CoA | cytosol | 2.3.1.15 | WP_001877125.1 or (SAG0302_RS111635 and SAG0302_RS111180) | -
isotetradecanoyl-1-acylglycerol-3-phosphate O-acyltransferase | 1-isotetradecanoyl-sn-glycerol 3-phosphate (12-methyl-tridecanoyl, iso-C14) + fa1coa,Iso-C14:0 CoA Isotetradecanoyl-CoA -> CoA + H+ + 1,2-diisotetradecanoyl-sn-glycerol 3-phosphate (12-methyl-tridecanoyl, iso-C14) | cytosol | 2.3.1.51 | SAG0302_RS119870 | -
isotetradecanoyl-phosphatidate cytidylyltransferase | CTP + H+ + 1,2-diisotetradecanoyl-sn-glycerol 3-phosphate (12-methyl-tridecanoyl, iso-C14) -> CDP-1,2-diisotetradecanoylglycerol (12-methyl-tridecanoyl, iso-C14) + Diphosphate | cytosol | 2.7.7.41 | SAG0302_RS116090 or WP_000664688.1 | -
isotetradecanoyl-CDPdiacylglycerolsn-glycerol-3-phosphate 3-phosphatidyltransferase | CDP-1,2-diisotetradecanoylglycerol (12-methyl-tridecanoyl, iso-C14) + Glycerol 3-phosphate -> CMP + H+ + Phosphatidylglycerophosphate (12-methyltridecanoyl, iso-C14) | cytosol | 2.7.8.5 | SAG0302_RS116875 or SAG0302_RS113710 or WP_000239225.1 | -
isotetradecanoyl-Phosphatidylglycerophosphate phosphohydrolase | H2O + Phosphatidylglycerophosphate (12-methyltridecanoyl, iso-C14) -> Phosphatidylglycerol (12-methyltridecanoyl, iso-C14) + phosphate | cytosol | 3.1.3.27 | SAG0302_RS114810 | -
isopentadecanoyl-glycerol-3-phosphate O-acyltransferase | Glycerol 3-phosphate + H+ + fa3coa,Iso-C15:0 CoA Isopentadecanoyl-CoA -> 1-isopentadecanoyl-sn-glycerol 3-phosphate (13-methyl-tetradecanoyl, iso-C15) + CoA | cytosol | 2.3.1.15 | WP_001877125.1 or (SAG0302_RS111635 and SAG0302_RS111180) | -
isopentadecanoyl-1-acylglycerol-3-phosphate O-acyltransferase | 1-isopentadecanoyl-sn-glycerol 3-phosphate (13-methyl-tetradecanoyl, iso-C15) + fa3coa,Iso-C15:0 CoA Isopentadecanoyl-CoA -> CoA + H+ + 1,2-diisopentadecanoyl-sn-glycerol 3-phosphate (13-methyl-tetradecanoyl, iso-C15) | cytosol | 2.3.1.51 | SAG0302_RS119870 | -
isopentadecanoyl-phosphatidate cytidylyltransferase | CTP + H+ + 1,2-diisopentadecanoyl-sn-glycerol 3-phosphate (13-methyl-tetradecanoyl, iso-C15) -> CDP-1,2-diisopentadecanoylglycerol (13-methyl-tetradecanoyl, iso-C15) + Diphosphate | cytosol | 2.7.7.41 | SAG0302_RS116090 or WP_000664688.1 | -
isopentadecanoyl-CDPdiacylglycerolsn-glycerol-3-phosphate 3-phosphatidyltransferase | CDP-1,2-diisopentadecanoylglycerol (13-methyl-tetradecanoyl, iso-C15) + Glycerol 3-phosphate -> CMP + H+ + Phosphatidylglycerophosphate (13-methyltetradecanoyl, iso-C15) | cytosol | 2.7.8.5 | SAG0302_RS113710 or WP_000239225.1 or SAG0302_RS116875 | -
isopentadecanoyl-Phosphatidylglycerophosphate phosphohydrolase | H2O + Phosphatidylglycerophosphate (13-methyltetradecanoyl, iso-C15) -> Phosphatidylglycerol (13-methyltetradecanoyl, iso-C15) + phosphate | cytosol | 3.1.3.27 | SAG0302_RS114810 | -
isohexadecanoyl-glycerol-3-phosphate O-acyltransferase | Glycerol 3-phosphate + H+ + fa6coa,Iso-C16:0 CoA Isohexadecanoyl-CoA -> 1-isohexadecanoyl-sn-glycerol 3-phosphate (14-methyl-pentadecanoyl, iso-C16) + CoA | cytosol | 2.3.1.15 | WP_001877125.1 or (SAG0302_RS111635 and SAG0302_RS111180) | -
isohexadecanoyl-1-acylglycerol-3-phosphate O-acyltransferase | 1-isohexadecanoyl-sn-glycerol 3-phosphate (14-methyl-pentadecanoyl, iso-C16) + fa6coa,Iso-C16:0 CoA Isohexadecanoyl-CoA -> CoA + H+ + 1,2-diisohexadecanoyl-sn-glycerol 3-phosphate (14-methyl-pentadecanoyl, iso-C16) | cytosol | 2.3.1.51 | SAG0302_RS119870 | -
isohexadecanoyl-phosphatidate cytidylyltransferase | CTP + H+ + 1,2-diisohexadecanoyl-sn-glycerol 3-phosphate (14-methyl-pentadecanoyl, iso-C16) -> CDP-1,2-diisohexadecanoylglycerol (14-methyl-pentadecanoyl, iso-C16) + Diphosphate | cytosol | 2.7.7.41 | SAG0302_RS116090 or WP_000664688.1 | -
isohexadecanoyl-CDPdiacylglycerolsn-glycerol-3-phosphate 3-phosphatidyltransferase | CDP-1,2-diisohexadecanoylglycerol (14-methyl-pentadecanoyl, iso-C16) + Glycerol 3-phosphate -> CMP + H+ + Phosphatidylglycerophosphate (14-methylpentadecanoyl, iso-C16) | cytosol | 2.7.8.5 | SAG0302_RS116875 or SAG0302_RS113710 or WP_000239225.1 | -
isohexadecanoyl-Phosphatidylglycerophosphate phosphohydrolase | H2O + Phosphatidylglycerophosphate (14-methylpentadecanoyl, iso-C16) -> Phosphatidylglycerol (14-methylpentadecanoyl, iso-C16) + phosphate | cytosol | 3.1.3.27 | SAG0302_RS114810 | -
isoheptadecanoyl-glycerol-3-phosphate O-acyltransferase | Glycerol 3-phosphate + fa11coa, Iso-C17:0 CoA Isoheptadecanoyl-CoA -> 1-isoheptadecanoyl-sn-glycerol 3-phosphate (15-methyl-hexadecanoyl, iso-C17) + CoA | cytosol | 2.3.1.15 | WP_001877125.1 or (SAG0302_RS111635 and SAG0302_RS111180) | -
isoheptadecanoyl-1-acylglycerol-3-phosphate O-acyltransferase | 1-isoheptadecanoyl-sn-glycerol 3-phosphate (15-methyl-hexadecanoyl, iso-C17) + fa11coa, Iso-C17:0 CoA Isoheptadecanoyl-CoA -> CoA + 1,2-diisoheptadecanoyl-sn-glycerol 3-phosphate (15-methyl-hexadecanoyl, iso-C17) | cytosol | 2.3.1.51 | SAG0302_RS119870 | -
isoheptadecanoyl-phosphatidate cytidylyltransferase | CTP + H+ + 1,2-diisoheptadecanoyl-sn-glycerol 3-phosphate (15-methyl-hexadecanoyl, iso-C17) -> CDP-1,2-diisoheptadecanoylglycerol (15-methyl-hexadecanoyl, iso-C17) + Diphosphate | cytosol | 2.7.7.41 | SAG0302_RS116090 or WP_000664688.1 | -
isoheptadecanoyl-CDPdiacylglycerolsn-glycerol-3-phosphate 3-phosphatidyltransferase | CDP-1,2-diisoheptadecanoylglycerol (15-methyl-hexadecanoyl, iso-C17) + Glycerol 3-phosphate -> CMP + H+ + Phosphatidylglycerophosphate (15-methyl-hexadecanoyl, iso-C17) | cytosol | 2.7.8.5 | SAG0302_RS116875 or SAG0302_RS113710 or WP_000239225.1 | -
isoheptadecanoyl-Phosphatidylglycerophosphate phosphohydrolase | H2O + Phosphatidylglycerophosphate (15-methyl-hexadecanoyl, iso-C17) -> Phosphatidylglycerol (15-methyl-hexadecanoyl, iso-C17) + phosphate | cytosol | 3.1.3.27 | SAG0302_RS114810 | -
isoheptadecanoyl-CDPdiacylglycerol-serine O-phosphatidyltransferase | CDP-1,2-diisoheptadecanoylglycerol (15-methyl-hexadecanoyl, iso-C17) + L-serine -> CMP + H+ + Phosphatidylserine (15-methyl-hexadecanoyl, iso-C17) | cytosol | 2.7.8.8 | - | -
isoheptadecanoyl-phosphatidylserine decarboxylase | H+ + Phosphatidylserine (15-methyl-hexadecanoyl, iso-C17) -> CO2 + Phosphatidylethanolamine (15-methyl-hexadecanoyl, iso-C17) | cytosol | 4.1.1.65 | - | -
isoheptadecanoyl-phosphatidic acid phosphatase | H2O + 1,2-diisoheptadecanoyl-sn-glycerol 3-phosphate (15-methyl-hexadecanoyl, iso-C17) -> 1,2-Diisoheptadecanoyl-sn-glycerol + phosphate | cytosol | 3.1.3.4 | - | -
isoheptadecanoyl-Diacylglycerol kinase | 1,2-Diisoheptadecanoyl-sn-glycerol + ATP -> ADP + H+ + 1,2-diisoheptadecanoyl-sn-glycerol 3-phosphate (15-methyl-hexadecanoyl, iso-C17) | cytosol | 2.7.1.107 | WP_000744293.1 or WP_000833762.1 or SAG0302_RS113855 or WP_017645083.1 | -
glycerol-3-phosphate cytidylyltransferase | CTP + Glycerol 3-phosphate + H+ -> CDPglycerol + Diphosphate | cytosol | 2.7.7.39 | - | -
Glycerol-3-Phosphate Dehydrogenase (NAD) | Glycerol 3-phosphate + NAD+ <-> Dihydroxyacetone phosphate + H+ + NADH | cytosol | 1.1.1.94 | SAG0302_RS116655 or SAG0302_RS116655 | -
Alkaline Phosphatase | Dihydroxyacetone phosphate + H2O -> glycerone + phosphate | cytosol | 3.1.3.1 | QOR44_RS06790 [WP_000721261.1] | -
glycerol-3-phosphate dehydrogenase (NADP) | Glycerol 3-phosphate + NADP+ -> Dihydroxyacetone phosphate + H+ + NADPH | cytosol | 1.1.1.94 | SAG0302_RS116655 or SAG0302_RS116655 | -
glycerol 3 phosphate oxidase | Glycerol 3-phosphate + O2 -> Dihydroxyacetone phosphate + Hydrogen peroxide | cytosol | 1.1.3.21 | SAG0302_RS118120 or glpO [WP_000396084.1] | -
apolipoprotein N acyl transferase | Acetyl-CoA + H2O + 2,3,4,5-Tetrahydrodipicolinate <-> N Acetyl L 2 amino 6 oxopimelate + CoA | cytosol | 2.3.1.- | 1154893.3.2098.peg | -
CTP:D-fructose-6-phosphate 1-phosphotransferase | CTP + D-Fructose 6-phosphate <-> CDP + D-Fructose 1,6-bisphosphate + H+ | cytosol | - | SAG0302_RS116265 | -
diacylglycerol kinase (n-C12:0) | 1,2-Diacyl-sn-glycerol (didodecanoyl, n-C12:0) + ATP -> ADP + H+ + 1,2-didodecanoyl-sn-glycerol 3-phosphate | cytosol | 2.7.1.107 | WP_000744293.1 or WP_000833762.1 or SAG0302_RS113855 or WP_017645083.1 | -
diacylglycerol kinase (n-C14:0) | 1,2-Diacyl-sn-glycerol (ditetradecanoyl, n-C14:0) + ATP -> ADP + H+ + 1,2-ditetradecanoyl-sn-glycerol 3-phosphate | cytosol | 2.7.1.107 | WP_000744293.1 or WP_000833762.1 or WP_017645083.1 or SAG0302_RS113855 | -
diacylglycerol kinase (n-C14:1) | 1,2-Diacyl-sn-glycerol (ditetradec-7-enoyl, n-C14:1) + ATP -> ADP + H+ + 1,2-ditetradec-7-enoyl-sn-glycerol 3-phosphate | cytosol | 2.7.1.107 | WP_000744293.1 or WP_000833762.1 or SAG0302_RS113855 or WP_017645083.1 | -
diacylglycerol kinase (n-C16:0) | 1,2-Diacyl-sn-glycerol (dihexadecanoyl, n-C16:0) + ATP -> ADP + H+ + 1,2-dihexadecanoyl-sn-glycerol 3-phosphate | cytosol | 2.7.1.107 | WP_000744293.1 or WP_000833762.1 or WP_017645083.1 or SAG0302_RS113855 | -
diacylglycerol kinase (n-C16:1) | 1,2-Diacyl-sn-glycerol (dihexadec-9-enoyl, n-C16:1) + ATP -> ADP + H+ + 1,2-dihexadec-9-enoyl-sn-glycerol 3-phosphate | cytosol | 2.7.1.107 | WP_017645083.1 or SAG0302_RS113855 or WP_000744293.1 or WP_000833762.1 | -
diacylglycerol kinase (n-C18:1) | 1,2-Diacyl-sn-glycerol (dioctadec-11-enoyl, n-C18:1) + ATP -> ADP + H+ + 1,2-dioctadec-11-enoyl-sn-glycerol 3-phosphate | cytosol | 2.7.1.107 | WP_017645083.1 or SAG0302_RS113855 or WP_000744293.1 or WP_000833762.1 | -
Ethanolamine-Phosphate Cytidylyltransferase | (2-Aminoethyl)phosphonate + CTP + H+ -> CMP-2-aminoethylphosphonate + Diphosphate | cytosol | 2.7.7.14 | SAG0302_RS114565 | -
Glycerophosphodiester Phosphodiesterase (Glycerophosphocholine) | sn-Glycero-3-phosphocholine + H2O -> Choline + Glycerol 3-phosphate + H+ | cytosol | 3.1.4.2, 3.1.4.46 | WP_000942622.1 or SAG0302_RS112815 | -
Choline dehydrogenase (NADP) | Choline + NADP+ <-> betaine aldehyde + H+ + NADPH | cytosol | - | SAG0302_RS111335 or QOR44_RS07990 [WP_001200719.1] or SAG0302_RS111330 | -
Choline Kinase | ATP + Choline -> ADP + choline phosphate(1-) + H+ | cytosol | 2.7.1.32 | WP_000659719.1 or SAG0302_RS113025 | -
Glycerophosphodiester phosphodiesterase (Glycerophosphoethanolamine) | sn-Glycero-3-phosphoethanolamine + H2O -> Ethanolamine + Glycerol 3-phosphate + H+ | cytosol | 3.1.4.46 | SAG0302_RS112815 or WP_000942622.1 | -
Glycerophosphodiester phosphodiesterase (Glycerophosphoglycerol) | Glycerophosphoglycerol + H2O -> Glycerol 3-phosphate + Glycerol + H+ | cytosol | 3.1.4.46 | WP_000942622.1 or SAG0302_RS112815 | -
anteisopentadecanoyl-Diacylglycerol kinase | 1,2-Dianteisopentadecanoyl-sn-glycerol + ATP -> ADP + H+ + 1,2-dianteisopentadecanoyl-sn-glycerol 3-phosphate (12-methyl-tetradecanoyl, anteiso-C15) | cytosol | 2.7.1.107 | SAG0302_RS113855 or WP_017645083.1 or WP_000744293.1 or WP_000833762.1 | -
isohexadecanoyl-Diacylglycerol kinase | 1,2-Diisohexadecanoyl-sn-glycerol + ATP -> ADP + H+ + 1,2-diisohexadecanoyl-sn-glycerol 3-phosphate (14-methyl-pentadecanoyl, iso-C16) | cytosol | 2.7.1.107 | WP_000744293.1 or WP_000833762.1 or SAG0302_RS113855 or WP_017645083.1 | -
isopentadecanoyl-Diacylglycerol kinase | 1,2-Diisopentadecanoyl-sn-glycerol + ATP -> ADP + H+ + 1,2-diisopentadecanoyl-sn-glycerol 3-phosphate (13-methyl-tetradecanoyl, iso-C15) | cytosol | 2.7.1.107 | WP_017645083.1 or SAG0302_RS113855 or WP_000744293.1 or WP_000833762.1 | -
isotetradecanoyl-Diacylglycerol kinase | 1,2-Diisotetradecanoyl-sn-glycerol + ATP -> ADP + H+ + 1,2-diisotetradecanoyl-sn-glycerol 3-phosphate (12-methyl-tridecanoyl, iso-C14) | cytosol | 2.7.1.107 | WP_000744293.1 or WP_000833762.1 or SAG0302_RS113855 or WP_017645083.1 | -
Lysolecithin 2,3-acylmutase | 2-Acyl-Sn-Glycero-3-Phosphocholine <-> lysophosphatidylcholine | cytosol | - | glmM [WP_000521427.1] or SAG0302_RS119350 | -
CTP:N-methylethanolamine-phosphate cytidylyltransferase | N-methylethanolaminium phosphate(1-) + CTP + H+ <-> CDP-N-methylethanolamine + Diphosphate | cytosol | - | SAG0302_RS113490 or WP_001868335.1 | -
Phosphoethanolamine Cytidyltransferase | CTP + O-phosphonatoethanaminium(1-) + H+ -> CDP-ethanolamine(1-) + Diphosphate | cytosol | 2.7.7.14 | SAG0302_RS114565 | -
Alkyl Acylglycerol Phosphoethanolamine Transferase | 1-alkyl 2-acylglycerol + CDP-ethanolamine(1-) + H+ -> 1-alkyl 2-acylglycerol 3-phosphoethanolamine + CMP + H2O | cytosol | - | SAG0302_RS118050 or mraY [WP_000480020.1] | -